PHAs Metabolism in an organism or community that the file does not name
Subsystem of SRR9205931.asm1 (Gibbons-Lab/2021_microbiome_course_data), a genome-scale metabolic model of an organism or community that the file does not name. It holds 95 reactions and 3 genes.
The model file names no subsystems; reactions are grouped by the subsystem or pathway that their identifiers have in BiGG, VMH, KEGG or MetaCyc, so a group may be only a fragment of its pathway.

- (R)-3-Hydroxyoctanoyl-[acyl-carrier protein] + CoA ⇌ Acyl carrier protein + (R)-Hydroxyoctanoyl-CoA in the cytosol. 3 Hydroxyacyl ACPCoA Transacylase, no gene assigned.
- (R)-Hydroxyoctanoyl-CoA ⇌ H2O + Trans-Oct-2-enoyl-CoA in the cytosol. 3 hydroxyacyl Coa dehydratase   3R  3 hydroxyoctanoyl CoA, encoded by k141_59_2.
- (R)-Hydroxyoctanoyl-CoA + H2O → 3 hydroxyoctanoic acid + CoA + H+ in the cytosol. R hydroxy acyl CoA thioesterase  C80, no gene assigned.
- 3 hydroxyoctanoic acid + ATP + CoA → (R)-Hydroxyoctanoyl-CoA + AMP + Diphosphate in the cytosol. R 3 Hydroxyacid Acyl CoA Synthetase  C80, encoded by k141_14_249.
- 3-Oxooctanoyl-CoA + H+ + NADPH ⇌ (R)-Hydroxyoctanoyl-CoA + NADP+ in the cytosol. 3R  3 Hydroxyacyl CoANADP oxidoreductase (EC 1.1.1.36), encoded by k141_10_104.
- ATP + (R)-3-Hydroxybutanoate + CoA → (R)-3-Hydroxybutyryl-CoA + AMP + Diphosphate in the cytosol. R 3 Hydroxyacid Acyl CoA Synthetase  C40, encoded by k141_14_249.
- 3-Oxodecanoyl-CoA + H+ + NADPH ⇌ (R)-Hydroxydecanoyl-CoA + NADP+ in the cytosol. 3R  3 Hydroxyacyl CoANADP oxidoreductase (EC 1.1.1.36), encoded by k141_10_104.
- (R)-Hydroxydecanoyl-CoA ⇌ Trans-Dec-2-enoyl-CoA + H2O in the cytosol. 3 hydroxyacyl Coa dehydratase   3R  3 hydroxydecanoyl CoA, encoded by k141_59_2.
- (R)-Hydroxydecanoyl-CoA + H2O → 3 hydroxydecanoic acid + CoA + H+ in the cytosol. R hydroxy acyl CoA thioesterase  C100, no gene assigned.
- 3 hydroxydecanoic acid + ATP + CoA → (R)-Hydroxydecanoyl-CoA + AMP + Diphosphate in the cytosol. R 3 Hydroxyacid Acyl CoA Synthetase  C100, encoded by k141_14_249.
- 3 oxo 4Z decenoyl CoA + H+ + NADPH ⇌ 3 Hydroxy 4Z decenoyl CoA + NADP+ in the cytosol. 3R  3 Hydroxyacyl CoANADP oxidoreductase, encoded by k141_10_104.
- 3 Hydroxy 4Z decenoyl CoA ⇌ 2 trans 4 cis decadienoyl CoA + H2O in the cytosol. 3 hydroxyacyl Coa dehydratase   R  3 hydroxy  4Z  decenyl CoA, encoded by k141_59_2.
- 3 Hydroxy 4Z decenoyl CoA + H2O → 3 Hydroxy 4Z decenic acid + CoA + H+ in the cytosol. R hydroxy phenyl acyl CoA thioesterase  C101, no gene assigned.
- 3 Hydroxy 4Z decenic acid + ATP + CoA → 3 Hydroxy 4Z decenoyl CoA + AMP + Diphosphate in the cytosol. R 3 Hydroxyacid Acyl CoA Synthetase  C101, encoded by k141_14_249.
- 3-Oxododecanoyl-CoA + H+ + NADPH ⇌ (R)-3-Hydroxydodecanoyl-CoA + NADP+ in the cytosol. R  Hydroxyacyl CoANADP oxidoreductase, encoded by k141_10_104.
- (R)-3-Hydroxydodecanoyl-CoA ⇌ Trans-Dodec-2-enoyl-CoA + H2O in the cytosol. 3 hydroxyacyl Coa dehydratase   3R  3 hydroxydodecanoyl CoA, encoded by k141_59_2.
- (R)-3-Hydroxydodecanoyl-CoA + H2O → 3 Hydroxydodecanoic acid + CoA + H+ in the cytosol. R hydroxy acyl CoA thioesterase  C120, no gene assigned.
- 3 Hydroxydodecanoic acid + ATP + CoA → (R)-3-Hydroxydodecanoyl-CoA + AMP + Diphosphate in the cytosol. R 3 Hydroxyacid Acyl CoA Synthetase  C120, encoded by k141_14_249.
- 3 oxo 5Z dodedecenyl CoA + H+ + NADPH ⇌ (R)-Hydroxydodecanoyl-5-en-CoA + NADP+ in the cytosol. R  Hydroxyacyl CoANADP oxidoreductase, encoded by k141_10_104.
- (R)-Hydroxydodecanoyl-5-en-CoA ⇌ Trans cis dodedeca 2 5 dienoyl CoA + H2O in the cytosol. 3 hydroxyacyl Coa dehydratase   3R  3 hydroxy  5Z  dodedecenyl CoA, encoded by k141_59_2.
- (R)-Hydroxydodecanoyl-5-en-CoA + H2O → 3 Hydroxydodecanoic 5 en acid + CoA + H+ in the cytosol. R hydroxy acyl CoA thioesterase  C121, no gene assigned.
- 3 Hydroxydodecanoic 5 en acid + ATP + CoA → (R)-Hydroxydodecanoyl-5-en-CoA + AMP + Diphosphate in the cytosol. R 3 Hydroxyacid Acyl CoA Synthetase  C121, encoded by k141_14_249.
- 3 oxo 6Z dodedecenyl CoA + H+ + NADPH ⇌ 3 hydroxy 6Z dodedecenyl CoA + NADP+ in the cytosol. R  Hydroxyacyl CoANADP oxidoreductase, encoded by k141_10_104.
- 3 hydroxy 6Z dodedecenyl CoA ⇌ Trans cis dodedec 2 6 dienoyl CoA + H2O in the cytosol. 3 hydroxyacyl Coa dehydratase   R  3 hydroxy  6Z  dodedecenyl CoA, encoded by k141_59_2.
- 3 hydroxy 6Z dodedecenyl CoA + H2O → 3 Hydroxydodecanoic 6 en acid + CoA + H+ in the cytosol. R hydroxy acyl CoA thioesterase  C121d6, no gene assigned.
- 3 Hydroxydodecanoic 6 en acid + ATP + CoA → 3 hydroxy 6Z dodedecenyl CoA + AMP + Diphosphate in the cytosol. R 3 Hydroxyacid Acyl CoA Synthetase  C121d6, encoded by k141_14_249.
- 3-Oxotetradecanoyl-CoA + H+ + NADPH ⇌ (R)-3-hydroxytetradecanoyl-coa + NADP+ in the cytosol. 3R  3 Hydroxyacyl CoANADP oxidoreductase (EC 1.1.1.36), encoded by k141_10_104.
- (R)-3-hydroxytetradecanoyl-coa ⇌ H2O + Trans-Tetradec-2-enoyl-CoA in the cytosol. 3 hydroxyacyl Coa dehydratase   3R  3 hydroxytetradecanoyl CoA, encoded by k141_59_2.
- (R)-3-hydroxytetradecanoyl-coa + H2O → 3 Hydroxytetradecanoic acid + CoA + H+ in the cytosol. R hydroxy acyl CoA thioesterase  C140, no gene assigned.
- 3 Hydroxytetradecanoic acid + ATP + CoA → (R)-3-hydroxytetradecanoyl-coa + AMP + Diphosphate in the cytosol. R 3 Hydroxyacid Acyl CoA Synthetase  C140, encoded by k141_14_249.
- 3 oxo 5Z tetradecenyl CoA + H+ + NADPH ⇌ 3 hydroxy 5Z tetradecenyl CoA + NADP+ in the cytosol. R  Hydroxyacyl CoANADP oxidoreductase, encoded by k141_10_104.
- 3 hydroxy 5Z tetradecenyl CoA ⇌ H2O + Trans cis tetradeca 2 5 dienoyl CoA in the cytosol. 3 hydroxyacyl Coa dehydratase   3R  3 hydroxy  5Z  tetradecenyl CoA, encoded by k141_59_2.
- 3 hydroxy 5Z tetradecenyl CoA + H2O → 3 hydroxy 5Z tetradecenic acid + CoA + H+ in the cytosol. R hydroxy acyl CoA thioesterase  C141, no gene assigned.
- 3 hydroxy 5Z tetradecenic acid + ATP + CoA → 3 hydroxy 5Z tetradecenyl CoA + AMP + Diphosphate in the cytosol. R 3 Hydroxyacid Acyl CoA Synthetase  C141, encoded by k141_14_249.
- 3 oxo 7Z tetradecenyl CoA + H+ + NADPH ⇌ (R)-3-hydroxy-cis-myristol-7-eoyl-CoA + NADP+ in the cytosol. R  Hydroxyacyl CoANADP oxidoreductase, encoded by k141_10_104.
- (R)-3-hydroxy-cis-myristol-7-eoyl-CoA ⇌ H2O + Trans cis tetradeca 2 7 dienoyl CoA in the cytosol. 3 hydroxyacyl Coa dehydratase   3R  3 hydroxy  7Z  tetradecenyl CoA, encoded by k141_59_2.
- (R)-3-hydroxy-cis-myristol-7-eoyl-CoA + H2O → 3 hydroxy cis myristol 7 en + CoA + H+ in the cytosol. R hydroxy acyl CoA thioesterase  C141, no gene assigned.
- 3 hydroxy cis myristol 7 en + ATP + CoA → (R)-3-hydroxy-cis-myristol-7-eoyl-CoA + AMP + Diphosphate in the cytosol. R 3 Hydroxyacid Acyl CoA Synthetase  C141, encoded by k141_14_249.
- 3 oxo 5Z 8Z tetradec dienyl CoA + H+ + NADPH ⇌ 3 hydroxy 5Z 8Z tetradecedienyl CoA + NADP+ in the cytosol. R  Hydroxyacyl CoANADP oxidoreductase, encoded by k141_10_104.
- 3 hydroxy 5Z 8Z tetradecedienyl CoA ⇌ H2O + Trans cis cis tetradec 2 5 8 trienoyl CoA in the cytosol. 3 hydroxyacyl Coa dehydratase   3R  3 hydroxy 5Z 8Z  tetradecedienyl CoA, encoded by k141_59_2.
- 3 hydroxy 5Z 8Z tetradecedienyl CoA + H2O → 3 hydroxy 5Z 8Z tetradecedienic acid + CoA + H+ in the cytosol. R hydroxy acyl CoA thioesterase  C142, no gene assigned.
- 3 hydroxy 5Z 8Z tetradecedienic acid + ATP + CoA → 3 hydroxy 5Z 8Z tetradecedienyl CoA + AMP + Diphosphate in the cytosol. R 3 Hydroxyacid Acyl CoA Synthetase  C142, encoded by k141_14_249.
- 3-Oxohexanoyl-CoA + H+ + NADPH ⇌ (R)-Hydroxyhexanoyl-CoA + NADP+ in the cytosol. 3R  3 Hydroxyacyl CoANADP oxidoreductase (EC 1.1.1.36), encoded by k141_10_104.
- (R)-Hydroxyhexanoyl-CoA ⇌ H2O + Trans-Hex-2-enoyl-CoA in the cytosol. 3 hydroxyacyl Coa dehydratase   3R  3 hydroxyhexanoyl CoA, encoded by k141_59_2.
- (R)-Hydroxyhexanoyl-CoA + H2O → 3 hydroxyhexanoic acid + CoA + H+ in the cytosol. R hydroxy acyl CoA thioesterase  C60, no gene assigned.
- 3 hydroxyhexanoic acid + ATP + CoA → (R)-Hydroxyhexanoyl-CoA + AMP + Diphosphate in the cytosol. R 3 Hydroxyacid Acyl CoA Synthetase  C60, encoded by k141_14_249.
- 3 oxoheptanoyl CoA + H+ + NADPH ⇌ 3 Hydroxyheptanoyl CoA + NADP+ in the cytosol. 3R  3 Hydroxyacyl CoANADP oxidoreductase, encoded by k141_10_104.
- 3 Hydroxyheptanoyl CoA ⇌ H2O + Hep 2 enoyl CoA in the cytosol. 3 hydroxyacyl Coa dehydratase   3R  3 hydroxyheptanoyl CoA, encoded by k141_59_2.
- 3 Hydroxyheptanoyl CoA + H2O → 3 hydroxyheptanoic acid + CoA + H+ in the cytosol. R hydroxy acyl CoA thioesterase  C70, no gene assigned.
- 3 hydroxyheptanoic acid + ATP + CoA → 3 Hydroxyheptanoyl CoA + AMP + Diphosphate in the cytosol. R 3 Hydroxyacid Acyl CoA Synthetase  C70, encoded by k141_14_249.
- 3 Oxononanoyl CoA + H+ + NADPH ⇌ 3 Hydroxynonanoyl CoA + NADP+ in the cytosol. 3R  3 Hydroxyacyl CoANADP oxidoreductase, encoded by k141_10_104.
- 3 Hydroxynonanoyl CoA ⇌ H2O + Nona 2 enoyl CoA in the cytosol. 3 hydroxyacyl Coa dehydratase   3R  3 hydroxynonanoyl CoA, encoded by k141_59_2.
- 3 Hydroxynonanoyl CoA + H2O → 3 hydroxynonanoic acid + CoA + H+ in the cytosol. R hydroxy acyl CoA thioesterase  C90, no gene assigned.
- 3 hydroxynonanoic acid + ATP + CoA → 3 Hydroxynonanoyl CoA + AMP + Diphosphate in the cytosol. R 3 Hydroxyacid Acyl CoA Synthetase  C90, encoded by k141_14_249.
- 3 Oxophenyldecanoyl CoA + H+ + NADPH ⇌ 3 Hydroxyphenyldecanoyl CoA + NADP+ in the cytosol. R  Hydroxyacyl CoANADP oxidoreductase, encoded by k141_10_104.
- 3 Hydroxyphenyldecanoyl CoA ⇌ H2O + Phenyl deca 2 enoyl CoA in the cytosol. 3 hydroxyacyl Coa dehydratase   3R  3 hydroxyphenyldecanoyl CoA, encoded by k141_59_2.
- 3 Hydroxyphenyldecanoyl CoA + H2O → 3 Hydroxy 10 phenyldecanoic acid + CoA + H+ in the cytosol. R hydroxy phenyl acyl CoA thioesterase  Phenyl C100, no gene assigned.
- 3 Hydroxy 10 phenyldecanoic acid + ATP + CoA → 3 Hydroxyphenyldecanoyl CoA + AMP + Diphosphate in the cytosol. R 3 Hydroxyacid Acyl CoA Synthetase  Phenyl C100, encoded by k141_14_249.
- 3 Oxophenylbutanoyl CoA + H+ + NADPH ⇌ 3 Hydroxyphenylbutanoyl CoA + NADP+ in the cytosol. R  Hydroxyacyl CoANADP oxidoreductase, encoded by k141_10_104.
- 3 Hydroxyphenylbutanoyl CoA ⇌ H2O + 4 Phenyl but 2 enoyl CoA in the cytosol. 3 hydroxyacyl Coa dehydratase   3R  3 hydroxyphenylbutanoyl CoA, encoded by k141_59_2.
- 3 Hydroxyphenylbutanoyl CoA + H2O → 3 Hydroxyphenylbutanoic acid + CoA + H+ in the cytosol. R hydroxy phenyl acyl CoA thioesterase  Phenyl C40, no gene assigned.
- 3 Hydroxyphenylbutanoic acid + ATP + CoA → 3 Hydroxyphenylbutanoyl CoA + AMP + Diphosphate in the cytosol. R 3 Hydroxyacid Acyl CoA Synthetase  Phenyl C40, encoded by k141_14_249.
- 3 Oxophenylpentanoyl CoA + H+ + NADPH ⇌ 3 Hydroxyphenylpentanoyl CoA + NADP+ in the cytosol. R  Hydroxyacyl CoANADP oxidoreductase, encoded by k141_10_104.
- 3 Hydroxyphenylpentanoyl CoA ⇌ H2O + Phenyl pent 2 enoyl CoA in the cytosol. 3 hydroxyacyl Coa dehydratase   3R  3 hydroxyphenylpentanoyl CoA, encoded by k141_59_2.
- 3 Hydroxyphenylpentanoyl CoA + H2O → 3 Hydroxy 5 phenylpentanoic acic + CoA + H+ in the cytosol. R hydroxy phenyl acyl CoA thioesterase  Phenyl C50, no gene assigned.
- 3 Hydroxy 5 phenylpentanoic acic + ATP + CoA → 3 Hydroxyphenylpentanoyl CoA + AMP + Diphosphate in the cytosol. R 3 Hydroxyacid Acyl CoA Synthetase  Phenyl C50, encoded by k141_14_249.
- 3 Oxophenylhexanoyl CoA + H+ + NADPH ⇌ 3 Hydroxyphenylhexanoyl CoA + NADP+ in the cytosol. R  Hydroxyacyl CoANADP oxidoreductase, encoded by k141_10_104.
- 3 Hydroxyphenylhexanoyl CoA ⇌ H2O + Phenyl hexa 2 enoyl CoA in the cytosol. 3 hydroxyacyl Coa dehydratase   3R  3 hydroxyphenylhexanoyl CoA, encoded by k141_59_2.
- 3 Hydroxyphenylhexanoyl CoA + H2O → 3 Hydroxy 6 phenylhexanoic acid + CoA + H+ in the cytosol. R hydroxy phenyl acyl CoA thioesterase  Phenyl C60, no gene assigned.
- 3 Hydroxy 6 phenylhexanoic acid + ATP + CoA → 3 Hydroxyphenylhexanoyl CoA + AMP + Diphosphate in the cytosol. R 3 Hydroxyacid Acyl CoA Synthetase  Phenyl C60, encoded by k141_14_249.
- 3 Oxophenylheptanoyl CoA + H+ + NADPH ⇌ 3 Hydroxyphenylheptanoyl CoA + NADP+ in the cytosol. R  Hydroxyacyl CoANADP oxidoreductase, encoded by k141_10_104.
- 3 Hydroxyphenylheptanoyl CoA ⇌ H2O + Phenyl hepta 2 enoyl CoA in the cytosol. 3 hydroxyacyl Coa dehydratase   3R  3 hydroxyphenylheptanoyl CoA, encoded by k141_59_2.
- 3 Hydroxyphenylheptanoyl CoA + H2O → 3 Hydroxy 7 phenylheptanoic acid + CoA + H+ in the cytosol. R hydroxy phenyl acyl CoA thioesterase  Phenyl C70, no gene assigned.
- 3 Hydroxy 7 phenylheptanoic acid + ATP + CoA → 3 Hydroxyphenylheptanoyl CoA + AMP + Diphosphate in the cytosol. R 3 Hydroxyacid Acyl CoA Synthetase  Phenyl C70, encoded by k141_14_249.
- 3 Oxophenyloctanoyl CoA + H+ + NADPH ⇌ 3 Hydroxyphenyloctanoyl CoA + NADP+ in the cytosol. R  Hydroxyacyl CoANADP oxidoreductase, encoded by k141_10_104.
- 3 Hydroxyphenyloctanoyl CoA ⇌ H2O + Phenyl octa 2 enoyl CoA in the cytosol. 3 hydroxyacyl Coa dehydratase   3R  3 hydroxyphenyloctanoyl CoA, encoded by k141_59_2.
- 3 Hydroxyphenyloctanoyl CoA + H2O → 3 Hydroxy 8 phenyloctanoic acid + CoA + H+ in the cytosol. R hydroxy phenyl acyl CoA thioesterase  Phenyl C80, no gene assigned.
- 3 Hydroxy 8 phenyloctanoic acid + ATP + CoA → 3 Hydroxyphenyloctanoyl CoA + AMP + Diphosphate in the cytosol. R 3 Hydroxyacid Acyl CoA Synthetase  Phenyl C80, encoded by k141_14_249.
- 3 Oxophenylnonanoyl CoA + H+ + NADPH ⇌ 3 Hydroxyphenylnonanoyl CoA + NADP+ in the cytosol. R  Hydroxyacyl CoANADP oxidoreductase, encoded by k141_10_104.
- 3 Hydroxyphenylnonanoyl CoA ⇌ H2O + Phenyl nona 2 enoyl CoA in the cytosol. 3 hydroxyacyl Coa dehydratase   3R  3 hydroxyphenylnonanoyl CoA, encoded by k141_59_2.
- 3 Hydroxyphenylnonanoyl CoA + H2O → 3 Hydroxy 9 phenylnonanoic acid + CoA + H+ in the cytosol. R hydroxy phenyl acyl CoA thioesterase  Phenyl C90, no gene assigned.
- 3 Hydroxy 9 phenylnonanoic acid + ATP + CoA → 3 Hydroxyphenylnonanoyl CoA + AMP + Diphosphate in the cytosol. R 3 Hydroxyacid Acyl CoA Synthetase  Phenyl C90, encoded by k141_14_249.
- 3 Oxo 6 acetylthiohexanoyl CoA + H+ + NADPH ⇌ 3 Hydroxy 6 acetylthiohexanoyl CoA + NADP+ in the cytosol. R  Hydroxyacyl CoANADP oxidoreductase, encoded by k141_10_104.
- 3 Hydroxy 6 acetylthiohexanoyl CoA ⇌ 6 acetylthiohex 2 enoyl CoA + H2O in the cytosol. 3 hydroxyacyl Coa dehydratase   3R  3 hydroxy 6 acetylthiohexanoyl CoA, encoded by k141_59_2.
- 3 Hydroxy 6 acetylthiohexanoyl CoA + H2O → 3 Hydroxy 6acetylthiohexanoic acid + CoA + H+ in the cytosol. R hydroxy acetylthio acyl CoA thioesterase  Acetylthio C60, no gene assigned.
- 3 Hydroxy 6acetylthiohexanoic acid + ATP + CoA → 3 Hydroxy 6 acetylthiohexanoyl CoA + AMP + Diphosphate in the cytosol. R 3 Hydroxyacid Acyl CoA Synthetase  Acetylthio C60, encoded by k141_14_249.
- 3 Hydroxyhexadecanoic acid + ATP + CoA → 3 Hydroxyhexadecanoyl CoA + AMP + Diphosphate in the cytosol. R 3 Hydroxyacid Acyl CoA Synthetase  C160, encoded by k141_14_249.
- 3 Hydroxyhexadecanoyl CoA ⇌ H2O + Trans-Hexadec-2-enoyl-CoA in the cytosol. 3 hydroxyacyl Coa dehydratase   3R  3 hydroxyhexadecanoyl CoA, encoded by k141_59_2.
- 3 Hydroxyhexadecanoyl CoA + H2O → 3 Hydroxyhexadecanoic acid + CoA + H+ in the cytosol. R hydroxy acyl CoA thioesterase  C160, no gene assigned.
- 3 Hydroxypentanoic acid + ATP + CoA → 3 Hydroxpypentoyl CoA + AMP + Diphosphate in the cytosol. R 3 Hydroxyacid Acyl CoA Synthetase  C50, encoded by k141_14_249.
- 3 Hydroxpypentoyl CoA ⇌ H2O + Pent-2-enoyl-CoA in the cytosol. 3 hydroxyacyl Coa dehydratase   3R  3 hydroxypentanoyl CoA, encoded by k141_59_2.
- 3 Hydroxpypentoyl CoA + H2O → 3 Hydroxypentanoic acid + CoA + H+ in the cytosol. R hydroxy acyl CoA thioesterase  C50, no gene assigned.
- 3 Hydroxy 4 acetylthiobutanoic acid + ATP + CoA → 3 Hydroxy 4 acetylthiobutanyl CoA + AMP + Diphosphate in the cytosol. R 3 Hydroxyacid Acyl CoA Synthetase  Acetylthio C40, encoded by k141_14_249.
- 3 Hydroxy 4 acetylthiobutanyl CoA ⇌ 4 acetylthiobut 2 enoyl CoA + H2O in the cytosol. 3 hydroxyacyl Coa dehydratase   3R  3 hydroxy 4 acetylthiobutanoyl CoA, encoded by k141_59_2.
- 3 Hydroxy 4 acetylthiobutanyl CoA + H2O → 3 Hydroxy 4 acetylthiobutanoic acid + CoA + H+ in the cytosol. R hydroxy acetylthio acyl CoA thioesterase  Acetylthio C40, no gene assigned.